Cardiolipin Biosynthesis CL(14:0/a-15:0/16:0/i-24:0) (SMP0221572)

Organism: Homo sapiens
Category: Metabolite Pathway / Metabolic

Reactions among these elements:
1. Dihydroxyacetone phosphate + NADH => Glycerol 3-phosphate + NAD; catalysed by Glycerol-3-phosphate dehydrogenase [NAD(+)], cytoplasmic (GPD1)
2. CDP-DG(14:0/18:1(9Z)) + Glycerol 3-phosphate => PGP(14:0/18:1(9Z)) + Cytidine monophosphate; catalysed by CDP-diacylglycerol--glycerol-3-phosphate 3-phosphatidyltransferase, mitochondrial
3. Tetradecanoyl-CoA  + Glycerol 3-phosphate => Coenzyme A + LysoPA(14:0/0:0); catalysed by Glycerol-3-phosphate acyltransferase (GPAM), glycerol-3-phosphate acyltransferase
4. LysoPA(14:0/0:0) + Oleoyl-CoA => Coenzyme A + PA(14:0/18:1(9Z)); catalysed by 1-Acyl-sn-glycerol-3-phosphate acyltransferase epsilon

Proteins:
Glycerol-3-phosphate dehydrogenase [NAD(+)], cytoplasmic (GPD1, P21695); 1-Acyl-sn-glycerol-3-phosphate acyltransferase epsilon (AGPAT5, Q9NUQ2); Phosphatidate cytidylyltransferase 2 (CDS2, O95674); CDP-diacylglycerol--glycerol-3-phosphate 3-phosphatidyltransferase, mitochondrial (PGS1, Q32NB8); Phosphatidylglycerophosphatase and protein-tyrosine phosphatase 1 (PTPMT1, Q8WUK0); Cardiolipin synthase (CRLS1, Q9UJA2); Glycerol-3-phosphate acyltransferase

Genes in the diagram:
GPAM

Metabolites:
CDP-DG(14:0/18:1(9Z)); Coenzyme A; Cytidine monophosphate; Cytidine triphosphate; Dihydroxyacetone phosphate; Glycerol 3-phosphate; Hydrogen Ion; LysoPA(14:0/0:0); NAD; NADH; Oleoyl-CoA; PA(14:0/18:1(9Z)); PG(16:0/16:0); PGP(14:0/18:1(9Z)); Phosphate; Pyrophosphate; Tetradecanoyl-CoA ; Water

Description:
Cardiolipin (CL) is an important component of the inner mitochondrial membrane where it constitutes about 20% of the total lipid composition. It is essential for the optimal function of numerous enzymes that are involved in mitochondrial energy metabolism (Wikipedia). Cardiolipin biosynthesis occurs mainly in the mitochondria, but there also exists an alternative synthesis route for CDP-diacylglycerol that takes place in the endoplasmic reticulum. This second route may supplement this pathway. All membrane-localized enzymes are coloured dark green in the image. First, dihydroxyacetone phosphate (or glycerone phosphate) from glycolysis is used by the cytosolic enzyme glycerol-3-phosphate dehydrogenase [NAD(+)] to synthesize sn-glycerol 3-phosphate. Second, the mitochondrial outer membrane enzyme glycerol-3-phosphate acyltransferase esterifies an acyl-group to the sn-1 position of sn-glycerol 3-phosphate to form 1-acyl-sn-glycerol 3-phosphate (lysophosphatidic acid or LPA). Third, the enzyme 1-acyl-sn-glycerol-3-phosphate acyltransferase converts LPA into phosphatidic acid (PA or 1,2-diacyl-sn-glycerol 3-phosphate) by esterifying an acyl-group to the sn-2 position of the glycerol backbone. PA is then transferred to the inner mitochondrial membrane to continue cardiolipin synthesis. Fourth, magnesium-dependent phosphatidate cytidylyltransferase catalyzes the conversion of PA into CDP-diacylglycerol. Fifth, CDP-diacylglycerol--glycerol-3-phosphate 3-phosphatidyltransferase synthesizes phosphatidylglycerophosphate (PGP). Sixth, phosphatidylglycerophosphatase and protein-tyrosine phosphatase dephosphorylates PGP to form phosphatidylglycerol (PG). Last, cardiolipin synthase catalyzes the synthesis of cardiolipin by transferring a phosphatidyl group from a second CDP-diacylglycerol to PG. It requires a divalent metal cation cofactor.

References:
PMID 16678169, PMID 21173190, PMID 22409430, PMID 18238778, PMID 16460752, PMID 24549054, PMID 7772607, PMID 14702039, PMID 17974005